Purine metabolism in Alistipes senegalensis
Subsystem of 1288121.0 (lanl/friendlyNets), a genome-scale metabolic model of Alistipes senegalensis. It holds 56 reactions and 40 genes.
The model file names no subsystems; reactions are grouped by the subsystem or pathway that their identifiers have in BiGG, VMH, KEGG or MetaCyc, so a group may be only a fragment of its pathway.

1. XTP pyrophosphohydrolase, EC 3.6.1.-, 3.6.1.19, 3.6.1.66
   XTP + H2O => XMP + PPi + 2 H+  (cytosol)
   Genes: UEA85895.1

2. Xanthosine-5'-phosphate:L-glutamine amido-ligase (AMP-forming), EC 6.3.5.2
   H2O + ATP + L-Glutamine + XMP => PPi + AMP + L-Glutamate + 3 H+ + GMP  (cytosol)
   Genes: UEA87005.1 or UEA87005.1

3. Guanosine 5'-monophosphate phosphohydrolase, EC 3.1.3.5
   GMP + H2O => Guanosine + Phosphate  (cytosol)
   Genes: UEA88544.1 or UEA86052.1

4. guanosine:phosphate alpha-D-ribosyltransferase, EC 2.4.2.1, 2.4.2.15
   Phosphate + Guanosine <=> Guanine + Ribose 1-phosphate  (cytosol)
   Genes: UEA86764.1 or UEA88757.1

5. GMP:diphosphate 5-phospho-alpha-D-ribosyltransferase, EC 2.4.2.22, 2.4.2.7, 2.4.2.8
   PRPP + Guanine => PPi + H+ + GMP  (cytosol)
   Genes: UEA88042.1

6. ATP:GMP phosphotransferase, EC 2.7.4.8
   ATP + H+ + GMP <=> ADP + GDP  (cytosol)
   Genes: UEA87181.1

7. Deoxyguanosine:orthophosphate ribosyltransferase, EC 2.4.2.1, 2.4.2.4
   Phosphate + Deoxyguanosine <=> Guanine + deoxyribose-1-phosphate  (cytosol)
   Genes: UEA86764.1 or UEA88757.1

8. Deoxyadenosine:orthophosphate ribosyltransferase, EC 2.4.2.1
   Phosphate + Deoxyadenosine <=> deoxyribose-1-phosphate + Adenine  (cytosol)
   Genes: UEA86764.1 or UEA88757.1

9. Adenosine:phosphate alpha-D-ribosyltransferase, EC 2.4.2.1
   Phosphate + Adenosine <=> Adenine + Ribose 1-phosphate  (cytosol)
   Genes: UEA86764.1 or UEA88757.1

10. inosine:phosphate alpha-D-ribosyltransferase, EC 2.4.2.1, 2.4.2.15
   Inosine + Phosphate <=> Ribose 1-phosphate + HYXN  (cytosol)
   Genes: UEA86764.1 or UEA88757.1

11. IMP:diphosphate phospho-D-ribosyltransferase, EC 2.4.2.8
   PRPP + HYXN => IMP + PPi + H+  (cytosol)
   Genes: UEA88042.1

12. IMP:L-aspartate ligase (GDP-forming), EC 6.3.4.4
   GTP + L-Aspartate + IMP => Phosphate + GDP + 2 H+ + Adenylosuccinate  (cytosol)
   Genes: UEA87641.1

13. N6-(1,2-dicarboxyethyl)AMP AMP-lyase (fumarate-forming), EC 4.3.2.2
   Adenylosuccinate <=> Fumarate + AMP  (cytosol)
   Genes: UEA88408.1 or UEA88408.1

14. 1-(5'-Phosphoribosyl)-5-amino-4-(N-succinocarboxamide)-imidazole AMP-lyase, EC 4.3.2.2
   SAICAR <=> H+ + Fumarate + AICAR  (cytosol)
   Genes: UEA88408.1

15. 10-Formyltetrahydrofolate:5'-phosphoribosyl-5-amino-4-imidazolecarboxamide formyltransferase, EC 2.1.2.3
   10-Formyltetrahydrofolate + AICAR <=> Tetrahydrofolate + FAICAR  (cytosol)
   Genes: UEA86676.1

16. 10-Formyltetrahydrofolate:5'-phosphoribosylglycinamide formyltransferase, EC 2.1.2.2
   10-Formyltetrahydrofolate + GAR <=> H+ + Tetrahydrofolate + N-Formyl-GAR  (cytosol)
   Genes: UEA88836.1

17. 5'-Phosphoribosylformylglycinamide:L-glutamine amido-ligase (ADP-forming), EC 6.3.5.3
   H2O + ATP + L-Glutamine + N-Formyl-GAR => ADP + Phosphate + L-Glutamate + H+ + 5'-Phosphoribosylformylglycinamidine  (cytosol)
   Genes: UEA88835.1 and UEA88835.1

18. 2-(Formamido)-N1-(5-phosphoribosyl)acetamidine cyclo-ligase (ADP-forming), EC 6.3.3.1
   5'-Phosphoribosylformylglycinamidine + ATP => AIR + ADP + Phosphate + H+  (cytosol)
   Genes: UEA86675.1

19. 5-amino-1-(5-phospho-D-ribosyl)imidazole:carbon-dioxide ligase (ADP-forming), EC 6.3.4.18
   ATP + H2CO3 + AIR => ADP + Phosphate + H+ + 5-phosphoribosyl-5-carboxyaminoimidazole  (cytosol)
   Genes: UEA88834.1

20. 5-carboxyamino-1-(5-phospho-D-ribosyl)imidazole carboxymutase, EC 5.4.99.18
   5-phosphoribosyl-5-carboxyaminoimidazole <=> 5'-Phosphoribosyl-4-carboxy-5-aminoimidazole  (cytosol)
   Genes: UEA86672.1

21. 1-(5-Phosphoribosyl)-5-amino-4-carboxyimidazole:L-aspartate ligase (ADP-forming), EC 6.3.2.6
   5'-Phosphoribosyl-4-carboxy-5-aminoimidazole + ATP + L-Aspartate => SAICAR + ADP + Phosphate + H+  (cytosol)
   Genes: UEA86673.1

22. IMP 1,2-hydrolase (decyclizing), EC 2.1.2.3, 3.5.4.10
   H2O + IMP <=> FAICAR  (cytosol)
   Genes: UEA86676.1

23. Inosine 5'-monophosphate phosphohydrolase, EC 3.1.3.5, 3.1.3.99
   H2O + IMP => Phosphate + Inosine  (cytosol)
   Genes: UEA86052.1 or UEA88544.1

24. IMP:NAD+ oxidoreductase, EC 1.1.1.205
   H2O + NAD + IMP <=> NADH + H+ + XMP  (cytosol)
   Genes: UEA87004.1

25. Xanthosine 5'-phosphate phosphohydrolase, EC 3.1.3.5
   H2O + XMP => Xanthosine + Phosphate  (cytosol)
   Genes: UEA88544.1 or UEA86052.1

26. Xanthosine:orthophosphate ribosyltransferase, EC 2.4.2.-, 2.4.2.1
   Phosphate + Xanthosine <=> XAN + Ribose 1-phosphate  (cytosol)
   Genes: UEA86764.1 or UEA88757.1

27. Deoxyinosine:orthophosphate ribosyltransferase, EC 2.4.2.1, 2.4.2.4
   Phosphate + Deoxyinosine <=> HYXN + deoxyribose-1-phosphate  (cytosol)
   Genes: UEA86764.1 or UEA88757.1

28. guanosine-3',5'-bis(diphosphate) 3'-diphosphohydrolase, EC 3.1.7.2
   Guanosine 3',5'-bis(diphosphate) + H2O => GDP + PPi  (cytosol)
   Genes: UEA87154.1 or UEA86068.1

29. Inosine 5'-triphosphate pyrophosphohydrolase, EC 3.6.1.-, 3.6.1.19, 3.6.1.8
   ITP + H2O => PPi + 2 H+ + IMP  (cytosol)
   Genes: UEA85895.1

30. ATP:AMP phosphotransferase, EC 2.7.4.3
   ATP + AMP + H+ <=> 2 ADP  (cytosol)
   Genes: UEA88535.1

31. 2'-Deoxyguanosine 5'-triphosphate:oxydized-thioredoxin 2'-oxidoreductase, EC 1.17.4.2
   GTP + trdrd => H2O + dGTP + trdox  (cytosol)
   Genes: UEA87342.1

32. dGTP:pyruvate 2-O-phosphotransferase, EC 2.7.1.40
   dGTP + Pyruvate <=> dGDP + Phosphoenolpyruvate + H+  (cytosol)
   Genes: UEA88037.1

33. dATP:pyruvate 2-O-phosphotransferase, EC 2.7.1.40
   Pyruvate + dATP <=> Phosphoenolpyruvate + H+ + dADP  (cytosol)
   Genes: UEA88037.1

34. ATP:dAMP phosphotransferase, EC 2.7.4.11, 2.7.4.3
   ATP + H+ + dAMP <=> ADP + dADP  (cytosol)
   Genes: UEA88535.1

35. ATP:(d)GMP phosphotransferase, EC 2.7.4.12, 2.7.4.8
   ATP + H+ + dGMP <=> ADP + dGDP  (cytosol)
   Genes: UEA87181.1

36. 2'-Deoxyguanosine 5'-triphosphate diphosphohydrolase, EC 3.6.1.-, 3.6.1.19
   H2O + dGTP => PPi + 2 H+ + dGMP  (cytosol)
   Genes: UEA87370.1

37. 2'-Deoxyguanosine 5'-monophosphate phosphohydrolase, EC 3.1.3.5
   dGMP + H2O => Deoxyguanosine + Phosphate  (cytosol)
   Genes: UEA88544.1 or UEA86052.1

38. ATP:deoxyguanosine 5'-phosphotransferase, EC 2.7.1.113
   ATP + Deoxyguanosine => ADP + H+ + dGMP  (cytosol)
   Genes: UEA88072.1 and UEA88072.1

39. 5-phosphoribosylamine:diphosphate phospho-alpha-D-ribosyltransferase (glutamate-amidating), EC 2.4.2.14
   H2O + L-Glutamine + PRPP => 5-Phosphoribosylamine + PPi + L-Glutamate + H+  (cytosol)
   Genes: UEA86674.1

40. 5-Phospho-D-ribosylamine:glycine ligase (ADP-forming), EC 6.3.4.13
   ATP + Glycine + 5-Phosphoribosylamine => ADP + Phosphate + H+ + GAR  (cytosol)
   Genes: UEA86677.1

41. Adenosine 5'-monophosphate phosphohydrolase, EC 3.1.3.5
   H2O + AMP => Phosphate + Adenosine  (cytosol)
   Genes: UEA88544.1 or UEA86052.1

42. ATP:adenosine 5'-phosphotransferase, EC 2.7.1.20, 2.7.1.74
   ATP + Adenosine => ADP + AMP + H+  (cytosol)

43. ADPribose ribophosphohydrolase, EC 3.6.1.-, 3.6.1.13, 3.6.1.21
   ADPribose + H2O => AMP + 2 H+ + ribose-5-phosphate  (cytosol)
   Genes: UEA88123.1

44. GTP:pyruvate 2-O-phosphotransferase, EC 2.7.1.40
   Pyruvate + GTP => GDP + Phosphoenolpyruvate + H+  (cytosol)
   Genes: UEA88037.1

45. ATP:GTP 3'-diphosphotransferase, EC 2.7.6.5
   ATP + GTP => Guanosine 5'-triphosphate,3'-diphosphate + AMP + 2 H+  (cytosol)
   Genes: UEA87154.1 or UEA86068.1

46. Urea amidohydrolase, EC 3.5.1.5
   H2O + 2 H+ + Urea => CO2 + 2 NH3  (cytosol)
   Genes: (UEA88461.1 and UEA88802.1 and UEA88460.1) or (UEA88464.1 and UEA88465.1 and UEA88463.1 and UEA88462.1)

47. GTP phosphohydrolase (vesicle-releasing), EC 3.6.1.15, 3.6.1.5, 3.6.5.1
   H2O + GTP => Phosphate + GDP + H+  (cytosol)
   Genes: UEA88699.1

48. GTP diphosphohydrolase (diphosphate-forming), EC 3.6.1.19, 3.6.1.8
   H2O + GTP => PPi + 2 H+ + GMP  (cytosol)
   Genes: UEA87370.1

49. 2'-Deoxyguanosine 5'-diphosphate:oxidized-thioredoxin 2'-oxidoreductase, EC 1.17.4.1
   GDP + trdrd => H2O + dGDP + trdox  (cytosol)
   Genes: UEA88322.1 or UEA87709.1 or UEA87397.1 or UEA87312.1

50. ATP diphosphohydrolase (diphosphate-forming), EC 3.6.1.8
   H2O + ATP => PPi + AMP + 2 H+  (cytosol)
   Genes: UEA87370.1

51. 2'-Deoxyinosine-5'-triphosphate pyrophosphohydrolase, EC 3.6.1.-, 3.6.1.19
   dITP + H2O => dIMP + PPi + 2 H+  (cytosol)
   Genes: UEA85895.1

52. 2'-Deoxyadenosine 5'-triphosphate:oxydized-thioredoxin 2'-oxidoreductase, EC 1.17.4.2
   ATP + trdrd => H2O + dATP + trdox  (cytosol)
   Genes: UEA87342.1

53. rxn04457
   5-Hydroxy-2-oxo-4-ureido-2,5-dihydro-1H-imidazole-5-carboxylate => (R)-Allantoin + CO2  (cytosol)

54. ATP:GDP phosphotransferase, EC 2.7.4.6
   ATP + GDP => ADP + GTP  (cytosol)

55. ATP:deoxyadenosine 5'-phosphotransferase, EC 2.7.1.76
   ATP + Deoxyadenosine => dAMP + ADP + H+  (cytosol)
   Genes: UEA88072.1 and UEA88072.1

56. 2'-Deoxyadenosine 5'-monophosphate phosphohydrolase, EC 3.1.3.5
   H2O + dAMP => Phosphate + Deoxyadenosine  (cytosol)
   Genes: UEA86052.1 or UEA88544.1

Genes: UEA88042.1, UEA86764.1, UEA88757.1, UEA88408.1, UEA85895.1, UEA87154.1, UEA86068.1, UEA88535.1, UEA88544.1, UEA86052.1, UEA88037.1, UEA87005.1, UEA87342.1, UEA88072.1, UEA86674.1, UEA87641.1, UEA87181.1, UEA86673.1, UEA86676.1, UEA86672.1, UEA88123.1, UEA86677.1, UEA88461.1, UEA88802.1, UEA88460.1, UEA88464.1, UEA88465.1, UEA88463.1, UEA88462.1, UEA86675.1, UEA87004.1, UEA88699.1, UEA87370.1, UEA88835.1, UEA88322.1, UEA87709.1, UEA87397.1, UEA87312.1, UEA88834.1, UEA88836.1